Path2Models BMID000000141491: alpha-Linolenic acid metabolism
Organism: Herminiimonas arsenicoxydans
6 reactions and 5 genes.
The model assigns no subsystems; reactions are grouped by the KEGG pathway of their KEGG reaction, so a group may be only a fragment of its pathway. Arrows are two-way because the pipeline did not curate directions.

reaction | equation | compartment | EC | gene rule | PMID
R07899 | CoA + OPC4-3-ketoacyl-CoA <-> acetyl-CoA(4-) + jasmonoyl-CoA | intracellular | 2.3.1.16 | HEAR2836 | -
R07895 | CoA + OPC6-3-ketoacyl-CoA <-> acetyl-CoA(4-) + OPC4-CoA | intracellular | 2.3.1.16 | HEAR2836 | -
R07891 | CoA + OPC8-3-ketoacyl-CoA <-> acetyl-CoA(4-) + OPC6-CoA | intracellular | 2.3.1.16 | HEAR2836 | -
R07893 | H2O + OPC6-trans-2-enoyl-CoA <-> OPC6-3-hydroxyacyl-CoA | intracellular | 4.2.1.17, 4.2.1.74 | MetaCyc_GJCA_201_MONOMER or MetaCyc_GJCA_1883_MONOMER or MetaCyc_GJCA_2623_MONOMER or MetaCyc_GJCA_3008_MONOMER | -
R07889 | H2O + OPC8-trans-2-enoyl-CoA <-> OPC8-3-hydroxyacyl-CoA | intracellular | 4.2.1.17, 4.2.1.74 | MetaCyc_GJCA_201_MONOMER or MetaCyc_GJCA_1883_MONOMER or MetaCyc_GJCA_2623_MONOMER or MetaCyc_GJCA_3008_MONOMER | -
R07897 | H2O + OPC4-trans-2-enoyl-CoA <-> OPC4-3-hydroxyacyl-CoA | intracellular | 4.2.1.17, 4.2.1.74 | MetaCyc_GJCA_201_MONOMER or MetaCyc_GJCA_1883_MONOMER or MetaCyc_GJCA_2623_MONOMER or MetaCyc_GJCA_3008_MONOMER | -